Cardiolipin Biosynthesis CL(a-13:0/18:2(9Z,11Z)/a-13:0/i-16:0) (SMP0043350, PW044254)

Organism: Homo sapiens
Category: Disease

Reactions and transport:
1. NADH + Dihydroxyacetone phosphate + Hydrogen Ion => NAD + Glycerol 3-phosphate; enzyme: Glycerol-3-phosphate dehydrogenase [NAD(+)], cytoplasmic (GPD1)
2. Anteisotridecanoyl-CoA + Glycerol 3-phosphate => Coenzyme A + LPA(a-13:0/0:0); enzyme: Glycerol-3-phosphate acyltransferase 1, mitochondrial (GPAM)
3. LPA(a-13:0/0:0) + (9Z,11Z)-Octadecadienoyl-CoA => Coenzyme A + PA(a-13:0/18:2(9Z,11Z)); enzyme: 1-acyl-sn-glycerol-3-phosphate acyltransferase epsilon (AGPAT5)
4. Cytidine triphosphate + PA(a-13:0/18:2(9Z,11Z)) => CDP-DG(a-13:0/18:2(9Z,11Z)) + Pyrophosphate; enzyme: Phosphatidate cytidylyltransferase 2 (CDS2); EC 2.7.7.41
5. CDP-DG(a-13:0/18:2(9Z,11Z)) + Glycerol 3-phosphate => Cytidine monophosphate + PGP(a-13:0/18:2(9Z,11Z)); enzyme: CDP-diacylglycerol--glycerol-3-phosphate 3-phosphatidyltransferase, mitochondrial (PGS1); EC 2.7.8.5
6. Water + PGP(a-13:0/18:2(9Z,11Z)) => PG(a-13:0/18:2(9Z,11Z)) + Phosphate; enzyme: Phosphatidylglycerophosphatase and protein-tyrosine phosphatase 1 (PTPMT1)
7. PG(a-13:0/18:2(9Z,11Z)) + CDP-DG(a-13:0/i-16:0) => Cytidine monophosphate + CL(a-13:0/18:2(9Z,11Z)/a-13:0/i-16:0); enzyme: Cardiolipin synthase (CRLS1)

Linked pathways:
Glycolysis via Dihydroxyacetone phosphate

Proteins:
Phosphatidate cytidylyltransferase 2 (CDS2, O95674); Cardiolipin synthase (CRLS1, Q9UJA2); CDP-diacylglycerol--glycerol-3-phosphate 3-phosphatidyltransferase, mitochondrial (PGS1, Q32NB8); Glycerol-3-phosphate acyltransferase 1, mitochondrial (GPAM, Q9HCL2); Glycerol-3-phosphate dehydrogenase [NAD(+)], cytoplasmic (GPD1, P21695); Phosphatidylglycerophosphatase and protein-tyrosine phosphatase 1 (PTPMT1, Q8WUK0); 1-acyl-sn-glycerol-3-phosphate acyltransferase epsilon (AGPAT5, Q9NUQ2)

Metabolites:
(9Z,11Z)-Octadecadienoyl-CoA; Anteisotridecanoyl-CoA; CDP-DG(a-13:0/18:2(9Z,11Z)); CDP-DG(a-13:0/i-16:0); CL(a-13:0/18:2(9Z,11Z)/a-13:0/i-16:0); Coenzyme A; Cytidine monophosphate; Cytidine triphosphate; Dihydroxyacetone phosphate; Glycerol 3-phosphate; Hydrogen Ion; LPA(a-13:0/0:0); NAD; NADH; PA(a-13:0/18:2(9Z,11Z)); PG(a-13:0/18:2(9Z,11Z)); PGP(a-13:0/18:2(9Z,11Z)); Phosphate; Pyrophosphate; Water

Summary:
Cardiolipin (CL) is an important component of the inner mitochondrial membrane where it constitutes about 20% of the total lipid composition. It is essential for the optimal function of numerous enzymes that are involved in mitochondrial energy metabolism. (Wikipedia) Cardiolipin biosynthesis occurs mainly in the mitochondria, but there also exists an alternative synthesis route for CDP-diacylglycerol that takes place in the endoplasmic reticulum. This second route may supplement this pathway. All membrane-localized enzymes are coloured dark green in the image. First, dihydroxyacetone phosphate (or glycerone phosphate) from glycolysis is used by the cytosolic enzyme glycerol-3-phosphate dehydrogenase [NAD(+)] to synthesize sn-glycerol 3-phosphate. Second, the mitochondrial outer membrane enzyme glycerol-3-phosphate acyltransferase esterifies an acyl-group to the sn-1 position of sn-glycerol 3-phosphate to form 1-acyl-sn-glycerol 3-phosphate (lysophosphatidic acid or LPA). Third, the enzyme 1-acyl-sn-glycerol-3-phosphate acyltransferase converts LPA into phosphatidic acid (PA or 1,2-diacyl-sn-glycerol 3-phosphate) by esterifying an acyl-group to the sn-2 position of the glycerol backbone. PA is then transferred to the inner mitochondrial membrane to continue cardiolipin synthesis. Fourth, magnesium-dependent phosphatidate cytidylyltransferase catalyzes the conversion of PA into CDP-diacylglycerol. Fifth, CDP-diacylglycerol--glycerol-3-phosphate 3-phosphatidyltransferase synthesizes phosphatidylglycerophosphate (PGP). Sixth, phosphatidylglycerophosphatase and protein-tyrosine phosphatase dephosphorylates PGP to form phosphatidylglycerol (PG). Last, cardiolipin synthase catalyzes the synthesis of cardiolipin by transferring a phosphatidyl group from a second CDP-diacylglycerol to PG. It requires a divalent metal cation cofactor. Newly synthesized cardiolipins undergo remodeling, a process carried out by the enzyme tafazzin. A mutated tafazzin gene disrupts this post-synthetic remodeling and causes Barth syndrome (BTHS), an X-linked human disease (PMID: 16973164). BTHS patients seem to lack acyl specificity and consequently, many potential cardiolipin species can exist (PMID: 16226238).

References:
PMID 16678169, PMID 21173190, PMID 22409430, PMID 18238778, PMID 16460752, PMID 24549054, PMID 7772607, PMID 14702039, PMID 17974005